One subsystem of AGORA2 Clostridium sp BNL1100, a genome-scale metabolic model of Clostridium sp BNL1100, version 2.01: 8 reactions and 6 genes.

1. 5aizc decarboxylase, EC 4.1.1.21
   5-amino-1-(5-phospho-D-ribosyl)imidazole-4-carboxylate + H+ => 5-amino-1-(5-phospho-D-ribosyl)imidazole + CO2  (cytosol)
   Genes: (unknown gene and CLO1100_RS12500) or CLO1100_RS12500

2. 5-Nucleotidase (IMP), EC 3.1.3.5, 3.1.3.99
   H2O + IMP => Inosine + phosphate  (cytosol)
   Genes: CLO1100_RS13915 or CLO1100_RS03340

3. Purine-Nucleoside Phosphorylase (Inosine), EC 2.4.2.1, 2.4.2.15
   Inosine + phosphate <=> Hypoxanthine + alpha-D-Ribose 1-phosphate  (cytosol)
   Genes: CLO1100_RS19200

4. Purine-Nucleoside Phosphorylase (Deoxyinosine), EC 2.4.2.1, 2.4.2.4
   Deoxyinosine + phosphate <=> 2-Deoxy-D-ribose 1-phosphate + Hypoxanthine  (cytosol)
   Genes: CLO1100_RS19200

5. Purine-Nucleoside Phosphorylase (Deoxyadenosine), EC 2.4.2.1
   2-deoxyadenosine + phosphate <=> 2-Deoxy-D-ribose 1-phosphate + Adenine  (cytosol)
   Genes: CLO1100_RS19200

6. Purine-Nucleoside Phosphorylase (Deoxyguanosine), EC 2.4.2.1, 2.4.2.4
   Deoxyguanosine + phosphate <=> 2-Deoxy-D-ribose 1-phosphate + Guanine  (cytosol)
   Genes: CLO1100_RS19200

7. Purine-Nucleoside Phosphorylase (Guanosine), EC 2.4.2.1, 2.4.2.15
   Guanosine + phosphate <=> Guanine + alpha-D-Ribose 1-phosphate  (cytosol)
   Genes: CLO1100_RS19200

8. Xanthine phosphoribosyltransferase, reversible, EC 2.4.2.22, 2.4.2.8
   Diphosphate + Xanthosine 5-phosphate <=> 5-Phospho-alpha-D-ribose 1-diphosphate + Xanthine  (cytosol)
   Genes: CLO1100_RS00390 or CLO1100_RS05420

Subsystem: Purine catabolism